A KEGG organism pathway
Organism: Paenibacillus macerans (Prokaryotes > Bacteria > Bacilli > Paenibacillus)
The steps and any description are KEGG's general ones. This genome's genes are matched to them by orthology.
Only part of this genome's gene assignments is listed here. (part 2 of 2)

Further reactions:
Malonyl-CoA <=> Dodecanoyl-[acyl-carrier protein]. Malonyl-CoA + Acetyl-CoA <=> Dodecanoyl-[acyl-carrier protein] (R11671). Catalysed by 3-oxoacyl-[acyl-carrier protein] reductase: fabG (LMZ02_23195), fabG (LMZ02_23795); enoyl-[acyl-carrier protein] reductase I: fabI (LMZ02_10195); [acyl-carrier-protein] S-malonyltransferase: fabD.
Glycerone phosphate <=> sn-Glycerol 1-phosphate. sn-Glycerol 1-phosphate + NAD+ <=> Glycerone phosphate + NADH + H+ (R05679, EC 1.1.1.261). Catalysed by glycerol-1-phosphate dehydrogenase [NAD(P)+]: LMZ02_27615.
Glycerone phosphate <=> sn-Glycerol 1-phosphate. sn-Glycerol 1-phosphate + NADP+ <=> Glycerone phosphate + NADPH + H+ (R05680, EC 1.1.1.261). Catalysed by glycerol-1-phosphate dehydrogenase [NAD(P)+]: LMZ02_27615.
Pyruvate <=> Phosphoenolpyruvate. ATP + Pyruvate <=> ADP + Phosphoenolpyruvate (R00200, EC 2.7.1.40). Catalysed by pyruvate kinase: LMZ02_07425, pyk (LMZ02_07875), pyk (LMZ02_15130).
Pyruvate <=> Acetyl-CoA. Pyruvate + CoA + NAD+ <=> Acetyl-CoA + CO2 + NADH + H+ (R00209, EC 1.2.1.104). Catalysed by pyruvate dehydrogenase E1 component subunit alpha: pdhA (LMZ02_20370); pyruvate dehydrogenase E1 component subunit beta: LMZ02_20375; dihydrolipoyl dehydrogenase: lpdA; pyruvate dehydrogenase E2 component (dihydrolipoyllysine-residue acetyltransferase): LMZ02_20380.
Pyruvate <=> Acetyl-CoA. 2 Reduced ferredoxin + Acetyl-CoA + CO2 + 2 H+ <=> 2 Oxidized ferredoxin + Pyruvate + CoA (R01196, EC 1.2.7.1, 1.2.7.11). Catalysed by pyruvate ferredoxin oxidoreductase alpha subunit: LMZ02_23040; pyruvate ferredoxin oxidoreductase gamma subunit: LMZ02_23045; 2-oxoglutarate/2-oxoacid ferredoxin oxidoreductase subunit alpha: LMZ02_23120; 2-oxoglutarate/2-oxoacid ferredoxin oxidoreductase subunit beta: LMZ02_23115.
L-Tyrosine <=> 3-(4-Hydroxyphenyl)pyruvate. L-Tyrosine + 2-Oxoglutarate <=> 3-(4-Hydroxyphenyl)pyruvate + L-Glutamate (R00734, EC 2.6.1.9). Catalysed by histidinol-phosphate aminotransferase: hisC.
Dimethylallyl diphosphate <=> tRNA containing 6-isopentenyladenosine. Dimethylallyl diphosphate + tRNA adenine <=> Diphosphate + tRNA containing 6-isopentenyladenosine (R01122, EC 2.5.1.75). Catalysed by tRNA dimethylallyltransferase: miaA (LMZ02_20170).
Chorismate <=> 3-[(1-Carboxyvinyl)oxy]benzoate. Chorismate <=> 3-[(1-Carboxyvinyl)oxy]benzoate + H2O (R10666, EC 4.2.1.151). Catalysed by chorismate dehydratase: LMZ02_24605.
3-[(1-Carboxyvinyl)oxy]benzoate <=> 6-Amino-6-deoxyfutalosine. S-Adenosyl-L-methionine + 3-[(1-Carboxyvinyl)oxy]benzoate + H2O <=> 6-Amino-6-deoxyfutalosine + L-Methionine + HCO3- (R10667, EC 2.5.1.120). Catalysed by aminodeoxyfutalosine synthase: mqnE (LMZ02_30605).
Dehypoxanthine futalosine <=> Cyclic dehypoxanthine futalosine. Dehypoxanthine futalosine + S-Adenosyl-L-methionine <=> Cyclic dehypoxanthine futalosine + 5'-Deoxyadenosine + L-Methionine (R08588, EC 1.21.98.1). Catalysed by cyclic dehypoxanthinyl futalosine synthase: mqnC (LMZ02_14180).
Cyclic dehypoxanthine futalosine <=> 1,4-Dihydroxy-6-naphthoate. Cyclic dehypoxanthine futalosine <=> 1,4-Dihydroxy-6-naphthoate + Glycerone (R08589, EC 4.1.99.29). Catalysed by 5,8-dihydroxy-2-naphthoate synthase: LMZ02_22655.
Diacetyl <=> (S)-Acetoin. Diacetyl + NADH + H+ <=> (S)-Acetoin + NAD+ (R09078, EC 1.1.1.304). Catalysed by meso-butanediol dehydrogenase / (S,S)-butanediol dehydrogenase / diacetyl reductase: LMZ02_10695.
2-Oxoglutarate <=> Succinyl-CoA. 2 Reduced ferredoxin + Succinyl-CoA + CO2 + 2 H+ <=> 2 Oxidized ferredoxin + 2-Oxoglutarate + CoA (R01197, EC 1.2.7.11, 1.2.7.3). Catalysed by 2-oxoglutarate/2-oxoacid ferredoxin oxidoreductase subunit alpha: LMZ02_23120; 2-oxoglutarate/2-oxoacid ferredoxin oxidoreductase subunit beta: LMZ02_23115.
2-Oxoglutarate <=> Succinyl-CoA. 2-Oxoglutarate + CoA + NAD+ <=> Succinyl-CoA + CO2 + NADH + H+ (R08549, EC 1.2.1.105). Catalysed by dihydrolipoyl dehydrogenase: lpdA.
L-Glutamate <=> 2-Oxoglutarate. 2 L-Glutamate + NADP+ <=> L-Glutamine + 2-Oxoglutarate + NADPH + H+ (R00114, EC 1.4.1.13). Catalysed by glutamate synthase (NADPH) large chain: gltB (LMZ02_12710).
L-Glutamate <=> L-Glutamyl 5-phosphate. ATP + L-Glutamate <=> ADP + L-Glutamyl 5-phosphate (R00239, EC 2.7.2.11). Catalysed by glutamate 5-kinase: proB (LMZ02_18400).
L-Glutamate <=> N-Acetyl-L-glutamate. Acetyl-CoA + L-Glutamate <=> CoA + N-Acetyl-L-glutamate (R00259, EC 2.3.1.1). Catalysed by glutamate N-acetyltransferase / amino-acid N-acetyltransferase: argJ (LMZ02_01845).
N-Acetyl-L-glutamate <=> N-Acetyl-L-glutamate 5-phosphate. ATP + N-Acetyl-L-glutamate <=> ADP + N-Acetyl-L-glutamate 5-phosphate (R02649, EC 2.7.2.8). Catalysed by acetylglutamate kinase: argB (LMZ02_01840).
L-Glutamate + L-Aspartate 4-semialdehyde <=> 2-Oxoglutarate + L-2,4-Diaminobutanoate (R06977, EC 2.6.1.76). Catalysed by diaminobutyrate-2-oxoglutarate transaminase: LMZ02_21550.
Uroporphyrinogen I <=> Coproporphyrinogen I. Uroporphyrinogen I <=> Coproporphyrinogen I + 4 CO2 (R04972, EC 4.1.1.37). Catalysed by uroporphyrinogen decarboxylase: hemE.
Coproporphyrinogen III <=> Coproporphyrin III. Coproporphyrinogen III + 3 Oxygen <=> Coproporphyrin III + 3 Hydrogen peroxide (R04178, EC 1.3.3.15). Catalysed by protoporphyrinogen/coproporphyrinogen III oxidase: hemG.
Heme <=> Heme O. Heme + H2O + trans,trans-Farnesyl diphosphate <=> Heme O + Diphosphate (R07411, EC 2.5.1.141). Catalysed by heme o synthase: cyoE (LMZ02_31340).
Heme O <=> Heme A. Heme O + H2O + 2 Acceptor <=> Heme A + 2 Reduced acceptor (R07412, EC 1.17.99.9). Catalysed by heme a synthase: LMZ02_30660.
3-Phospho-D-glycerate <=> 3-Phospho-D-glyceroyl phosphate. ATP + 3-Phospho-D-glycerate <=> ADP + 3-Phospho-D-glyceroyl phosphate (R01512, EC 2.7.2.3). Catalysed by phosphoglycerate kinase: LMZ02_06685.
3-Phospho-D-glycerate <=> 3-Phosphonooxypyruvate. 3-Phospho-D-glycerate + NAD+ <=> 3-Phosphonooxypyruvate + NADH + H+ (R01513, EC 1.1.1.95). Catalysed by D-3-phosphoglycerate dehydrogenase / 2-oxoglutarate reductase: serA (LMZ02_24780).
L-Serine <=> Pyruvate. L-Serine <=> Pyruvate + Ammonia (R00220, EC 4.3.1.17, 4.3.1.19). Catalysed by L-serine dehydratase: sdaAB (LMZ02_12255), sdaAA (LMZ02_12260); threonine dehydratase: ilvA (LMZ02_10965).
L-Serine <=> O-Phospho-L-serine. O-Phospho-L-serine + H2O <=> L-Serine + Orthophosphate (R00582, EC 3.1.3.3). Catalysed by phosphoserine phosphatase: LMZ02_20245.
O-Phospho-L-serine <=> 3-Phosphonooxypyruvate. O-Phospho-L-serine + 2-Oxoglutarate <=> 3-Phosphonooxypyruvate + L-Glutamate (R04173, EC 2.6.1.52). Catalysed by phosphoserine aminotransferase: serC (LMZ02_14290).
L-Cystathionine <=> L-Homocysteine. L-Cystathionine + H2O <=> L-Homocysteine + Ammonia + Pyruvate (R01286, EC 4.4.1.13). Catalysed by cysteine-S-conjugate beta-lyase: LMZ02_14170; cysteine-S-conjugate beta-lyase: LMZ02_06885, LMZ02_20105.
L-Homocysteine <=> L-Methionine. 5-Methyltetrahydrofolate + L-Homocysteine <=> Tetrahydrofolate + L-Methionine (R00946, EC 2.1.1.13). Catalysed by 5-methyltetrahydrofolate--homocysteine methyltransferase: metH (LMZ02_20255).
2-(2'-Methylthio)ethylmalic acid <=> 3-(2'-Methylthio)ethylmalic acid (R08620, EC 4.2.1.170). Catalysed by 3-isopropylmalate/(R)-2-methylmalate dehydratase large subunit: leuC.
2-Oxo-5-methylthiopentanoic acid <=> Homomethionine. 2-Oxo-5-methylthiopentanoic acid + L-Amino acid <=> Homomethionine + 2-Oxo acid (R08622, EC 2.6.1.-). Catalysed by branched-chain amino acid aminotransferase: LMZ02_18785, ilvE.
L-Homocysteine <=> L-Methionine. 5-Methyltetrahydropteroyltri-L-glutamate + L-Homocysteine <=> Tetrahydropteroyltri-L-glutamate + L-Methionine (R04405, EC 2.1.1.14). Catalysed by 5-methyltetrahydropteroyltriglutamate--homocysteine methyltransferase: metE (LMZ02_16480).
D-Glycerate <=> 2-Phospho-D-glycerate. D-Glycerate + ATP <=> 2-Phospho-D-glycerate + ADP (R08572, EC 2.7.1.165). Catalysed by glycerate 2-kinase: LMZ02_03755, LMZ02_18965.
2-Phospho-D-glycerate <=> Phosphoenolpyruvate. 2-Phospho-D-glycerate <=> Phosphoenolpyruvate + H2O (R00658, EC 4.2.1.11). Catalysed by enolase 1/2/3: eno (LMZ02_06700).
2-Phospho-D-glycerate <=> 3-Phospho-D-glycerate (R01518, EC 5.4.2.11, 5.4.2.12). Catalysed by 2,3-bisphosphoglycerate-dependent phosphoglycerate mutase: gpmA (LMZ02_23880), LMZ02_30215; 2,3-bisphosphoglycerate-independent phosphoglycerate mutase: gpmI (LMZ02_06695).
Ammonia <=> Carbamoyl phosphate. ATP + Ammonia + HCO3- <=> ADP + Carbamoyl phosphate + H2O (R00150, EC 2.7.2.2). Catalysed by carbamate kinase: arcC (LMZ02_28275).
Ammonia <=> L-Glutamine. L-Glutamine + H2O <=> L-Glutamate + Ammonia (R00256, EC 3.5.1.2, 6.3.5.5). Catalysed by glutaminase: glsA (LMZ02_22245); carbamoyl-phosphate synthase large subunit: LMZ02_17405, carB; carbamoyl-phosphate synthase small subunit: carA; phosphoribosylformylglycinamidine synthase subunit PurQ / glutaminase: purQ (LMZ02_10925).
L-Proline <=> (S)-1-Pyrroline-5-carboxylate. L-Proline + NAD+ <=> (S)-1-Pyrroline-5-carboxylate + NADH + H+ (R01248, EC 1.5.1.2). Catalysed by pyrroline-5-carboxylate reductase: proC (LMZ02_10070), proC (LMZ02_18390).
L-Proline <=> (S)-1-Pyrroline-5-carboxylate. L-Proline + NADP+ <=> (S)-1-Pyrroline-5-carboxylate + NADPH + H+ (R01251, EC 1.5.1.2). Catalysed by pyrroline-5-carboxylate reductase: proC.
ATP + Glycerol <=> ADP + sn-Glycerol 3-phosphate (R00847, EC 2.7.1.30). Catalysed by glycerol kinase: glpK (LMZ02_14555), glpK (LMZ02_17800).
CDP-diacylglycerol <=> Phosphatidylserine. CDP-diacylglycerol + L-Serine <=> CMP + Phosphatidylserine (R01800, EC 2.7.8.8). Catalysed by CDP-diacylglycerol---serine O-phosphatidyltransferase: pssA (LMZ02_01415).
Phosphatidylserine <=> Phosphatidylethanolamine. Phosphatidylserine <=> Phosphatidylethanolamine + CO2 (R02055, EC 4.1.1.65). Catalysed by phosphatidylserine decarboxylase: asd (LMZ02_29900).
Phosphatidate <=> CDP-diacylglycerol. CTP + Phosphatidate <=> Diphosphate + CDP-diacylglycerol (R01799, EC 2.7.7.41). Catalysed by phosphatidate cytidylyltransferase: LMZ02_03845.
1,2-Diacyl-sn-glycerol <=> Phosphatidate. ATP + 1,2-Diacyl-sn-glycerol <=> ADP + Phosphatidate (R02240, EC 2.7.1.107). Catalysed by diacylglycerol kinase (ATP): LMZ02_11070.
ADP <=> ATP. ATP + NDP <=> ADP + Nucleoside triphosphate (R00331, EC 2.7.4.6). Catalysed by nucleoside-diphosphate kinase: ndk (LMZ02_24595).
N-Acetyl-L-glutamate 5-semialdehyde <=> N-Acetyl-L-glutamate 5-phosphate. N-Acetyl-L-glutamate 5-semialdehyde + Orthophosphate + NADP+ <=> N-Acetyl-L-glutamate 5-phosphate + NADPH + H+ (R03443, EC 1.2.1.38). Catalysed by N-acetyl-gamma-glutamyl-phosphate reductase: argC (LMZ02_01850).
S-Adenosylmethioninamine + Putrescine <=> Spermidine. S-Adenosylmethioninamine + Putrescine <=> 5'-Methylthioadenosine + Spermidine (R01920, EC 2.5.1.16). Catalysed by spermidine synthase: speE (LMZ02_06105).
sn-Glycerol 3-phosphate <=> 1-Acyl-sn-glycerol 3-phosphate. Acyl phosphate + sn-Glycerol 3-phosphate <=> 1-Acyl-sn-glycerol 3-phosphate + Orthophosphate (R12241, EC 2.3.1.275). Catalysed by acyl phosphate:glycerol-3-phosphate acyltransferase: plsY (LMZ02_24700).
D-Ribulose 5-phosphate <=> D-Xylulose 5-phosphate (R01529, EC 5.1.3.1). Catalysed by ribulose-phosphate 3-epimerase: rpe (LMZ02_25630).
D-Fructose 6-phosphate <=> D-Fructose 1,6-bisphosphate. ATP + D-Fructose 6-phosphate <=> ADP + D-Fructose 1,6-bisphosphate (R00756, EC 2.7.1.11). Catalysed by 6-phosphofructokinase 1: pfkA (LMZ02_15720).
D-Fructose 1,6-bisphosphate <=> Glycerone phosphate + D-Glyceraldehyde 3-phosphate (R01068, EC 4.1.2.13). Catalysed by fructose-bisphosphate aldolase, class II: LMZ02_06145, LMZ02_30345.
D-Glyceraldehyde 3-phosphate <=> Glycerone phosphate (R01015, EC 5.3.1.1). Catalysed by triosephosphate isomerase (TIM): tpiA (LMZ02_06690).
D-Glyceraldehyde 3-phosphate <=> 3-Phospho-D-glyceroyl phosphate. D-Glyceraldehyde 3-phosphate + Orthophosphate + NAD+ <=> 3-Phospho-D-glyceroyl phosphate + NADH + H+ (R01061, EC 1.2.1.12). Catalysed by glyceraldehyde 3-phosphate dehydrogenase (phosphorylating): gap (LMZ02_06680).
D-Glyceraldehyde 3-phosphate + D-Fructose 6-phosphate <=> D-Erythrose 4-phosphate + D-Xylulose 5-phosphate. D-Fructose 6-phosphate + D-Glyceraldehyde 3-phosphate <=> D-Erythrose 4-phosphate + D-Xylulose 5-phosphate (R01067, EC 2.2.1.1). Catalysed by transketolase: LMZ02_17805, LMZ02_17810.
D-Glyceraldehyde 3-phosphate + Sedoheptulose 7-phosphate <=> D-Xylulose 5-phosphate + D-Ribose 5-phosphate. Sedoheptulose 7-phosphate + D-Glyceraldehyde 3-phosphate <=> D-Ribose 5-phosphate + D-Xylulose 5-phosphate (R01641, EC 2.2.1.1). Catalysed by transketolase: LMZ02_17805, LMZ02_17810.
D-Ribose 5-phosphate <=> 5-Phospho-alpha-D-ribose 1-diphosphate. ATP + D-Ribose 5-phosphate <=> AMP + 5-Phospho-alpha-D-ribose 1-diphosphate (R01049, EC 2.7.6.1). Catalysed by ribose-phosphate pyrophosphokinase: LMZ02_06365.
D-Ribose 5-phosphate <=> D-Ribulose 5-phosphate (R01056, EC 5.3.1.6). Catalysed by ribose 5-phosphate isomerase A: rpiA (LMZ02_23900).
D-Glyceraldehyde 3-phosphate + Sedoheptulose 7-phosphate <=> D-Erythrose 4-phosphate + D-Fructose 6-phosphate. Sedoheptulose 7-phosphate + D-Glyceraldehyde 3-phosphate <=> D-Erythrose 4-phosphate + D-Fructose 6-phosphate (R08575, EC 2.2.1.2). Catalysed by transaldolase: fsa (LMZ02_13680).
D-Fructose 6-phosphate <=> D-Fructose 1,6-bisphosphate. D-Fructose 1,6-bisphosphate + H2O <=> D-Fructose 6-phosphate + Orthophosphate (R00762, EC 3.1.3.11). Catalysed by fructose-1,6-bisphosphatase II: glpX (LMZ02_14810), glpX (LMZ02_18145).
L-2-Aminoadipate <=> 2-Oxoadipate. L-2-Aminoadipate + 2-Oxoglutarate <=> 2-Oxoadipate + L-Glutamate (R01939, EC 2.6.1.39). Catalysed by 2-aminoadipate transaminase: LMZ02_14320.
2-Oxoadipate <=> Glutaryl-CoA. 2-Oxoadipate + CoA + NAD+ <=> Glutaryl-CoA + CO2 + NADH + H+ (R01933, EC 1.2.1.-). Catalysed by dihydrolipoyl dehydrogenase: lpdA.
Indole <=> L-Tryptophan. L-Serine + Indole <=> L-Tryptophan + H2O (R00674, EC 4.2.1.20). Catalysed by tryptophan synthase alpha chain: trpA; tryptophan synthase beta chain: trpB.
S-Adenosyl-L-methionine <=> S-Adenosylmethioninamine. S-Adenosyl-L-methionine + H+ <=> S-Adenosylmethioninamine + CO2 (R00178, EC 4.1.1.50). Catalysed by S-adenosylmethionine decarboxylase: speD (LMZ02_13650), speD (LMZ02_29445).
meso-2,6-Diaminoheptanedioate <=> L-2-Amino-6-oxoheptanedioate. meso-2,6-Diaminoheptanedioate + NADP+ + H2O <=> L-2-Amino-6-oxoheptanedioate + Ammonia + NADPH + H+ (R02755, EC 1.4.1.16). Catalysed by diaminopimelate dehydrogenase: LMZ02_08770.
Urea-1-carboxylate <=> CO2. Urea-1-carboxylate + H2O <=> 2 CO2 + 2 Ammonia (R00005, EC 3.5.1.54). Catalysed by allophanate hydrolase: atzF (LMZ02_04250).
L-Arginine <=> L-Citrulline. L-Arginine + H2O <=> L-Citrulline + Ammonia (R00552, EC 3.5.3.6). Catalysed by arginine deiminase: arcA (LMZ02_28290).
L-Arginine <=> Agmatine. L-Arginine <=> Agmatine + CO2 (R00566, EC 4.1.1.19). Catalysed by arginine decarboxylase: LMZ02_25920.
N1-[(S)-3-amino-3-carboxypropyl]agmatine <=> N1-(3-Aminopropyl)agmatine. N1-[(S)-3-amino-3-carboxypropyl]agmatine <=> N1-(3-Aminopropyl)agmatine + CO2 (R13284, EC 4.1.1.127). Catalysed by carboxyaminopropylagmatine decarboxylase: nspC (LMZ02_04305).
Isocitrate <=> Oxalosuccinate. Isocitrate + NADP+ <=> Oxalosuccinate + NADPH + H+ (R01899, EC 1.1.1.42). Catalysed by isocitrate dehydrogenase: icd (LMZ02_15160).
Oxalosuccinate <=> 2-Oxoglutarate. Oxalosuccinate <=> 2-Oxoglutarate + CO2 (R00268, EC 1.1.1.42). Catalysed by isocitrate dehydrogenase: icd.
D-Glucose 1-phosphate <=> alpha-D-Glucose 6-phosphate (R00959, EC 5.4.2.2). Catalysed by phosphoglucomutase: LMZ02_02265.
alpha-D-Glucose 6-phosphate <=> beta-D-Glucose 6-phosphate (R02739, EC 5.3.1.9). Catalysed by glucose-6-phosphate isomerase: LMZ02_13335.
beta-D-Glucose 6-phosphate <=> D-Glucono-1,5-lactone 6-phosphate. beta-D-Glucose 6-phosphate + NADP+ <=> D-Glucono-1,5-lactone 6-phosphate + NADPH + H+ (R02736, EC 1.1.1.363, 1.1.1.49). Catalysed by glucose-6-phosphate 1-dehydrogenase: zwf (LMZ02_00025), zwf (LMZ02_13685).
6-Phospho-D-gluconate <=> D-Ribulose 5-phosphate. 6-Phospho-D-gluconate + NADP+ <=> D-Ribulose 5-phosphate + CO2 + NADPH + H+ (R01528, EC 1.1.1.44). Catalysed by 6-phosphogluconate dehydrogenase: gnd (LMZ02_05415), gndA (LMZ02_25900).
6-Phospho-D-gluconate <=> D-Ribulose 5-phosphate. 6-Phospho-D-gluconate + NAD+ <=> D-Ribulose 5-phosphate + CO2 + NADH + H+ (R10221, EC 1.1.1.343). Catalysed by 6-phosphogluconate dehydrogenase: gnd, gndA.
beta-D-Glucose 6-phosphate <=> D-Glucono-1,5-lactone 6-phosphate. beta-D-Glucose 6-phosphate + NAD+ <=> D-Glucono-1,5-lactone 6-phosphate + NADH + H+ (R10907, EC 1.1.1.363). Catalysed by glucose-6-phosphate 1-dehydrogenase: zwf.
alpha-D-Glucose 6-phosphate <=> beta-D-Fructose 6-phosphate (R02740, EC 5.3.1.9). Catalysed by glucose-6-phosphate isomerase: LMZ02_13335.
alpha-D-Glucose 6-phosphate <=> D-Fructose 6-phosphate (R13199, EC 5.3.1.9). Catalysed by glucose-6-phosphate isomerase: LMZ02_13335.
D-Glucose 1-phosphate <=> D-Glucose 6-phosphate (R08639, EC 5.4.2.2). Catalysed by phosphoglucomutase: LMZ02_02265.
D-Glucose 6-phosphate <=> D-Glucose. ATP + D-Glucose <=> ADP + D-Glucose 6-phosphate (R00299, EC 2.7.1.2). Catalysed by glucokinase: LMZ02_06450.
D-Gluconic acid <=> 6-Phospho-D-gluconate. ATP + D-Gluconic acid <=> ADP + 6-Phospho-D-gluconate (R01737, EC 2.7.1.12). Catalysed by gluconokinase: gntK (LMZ02_05430).
D-Glucose 6-phosphate <=> D-Fructose 6-phosphate (R00771, EC 5.3.1.9). Catalysed by glucose-6-phosphate isomerase: LMZ02_13335.
Starch <=> D-Glucose 1-phosphate. Starch + Orthophosphate <=> Amylose + D-Glucose 1-phosphate (R02111, EC 2.4.1.1). Catalysed by glycogen phosphorylase: glgP (LMZ02_11850); pullulanase: pulA (LMZ02_08595).
L-Homoserine <=> O-Succinyl-L-homoserine. Succinyl-CoA + L-Homoserine <=> CoA + O-Succinyl-L-homoserine (R01777, EC 2.3.1.46). Catalysed by homoserine O-succinyltransferase/O-acetyltransferase: metA (LMZ02_14160).
Succinate <=> Succinyl-CoA. ATP + Succinate + CoA <=> ADP + Orthophosphate + Succinyl-CoA (R00405, EC 6.2.1.5). Catalysed by succinyl-CoA synthetase alpha subunit: sucD (LMZ02_23585); succinyl-CoA synthetase beta subunit: sucC (LMZ02_23590).
Succinate <=> Fumarate. Quinone + Succinate <=> Hydroquinone + Fumarate (R02164, EC 1.3.5.1). Catalysed by succinate dehydrogenase flavoprotein subunit: sdhA (LMZ02_30415); succinate dehydrogenase iron-sulfur subunit: sdhB (LMZ02_30410).
L-Threonine <=> 2-Oxobutanoate. L-Threonine <=> 2-Oxobutanoate + Ammonia (R00996, EC 4.3.1.19). Catalysed by threonine dehydratase: ilvA.
Fe-coproporphyrin III <=> Coproporphyrin III. Fe-coproporphyrin III + 2 H+ <=> Coproporphyrin III + Fe2+ (R11329, EC 4.99.1.9). Catalysed by protoporphyrin/coproporphyrin ferrochelatase: hemH.
Aminofructose 6-phosphate <=> Iminoerythrose 4-phosphate. Aminofructose 6-phosphate + D-Ribose 5-phosphate <=> Iminoerythrose 4-phosphate + Sedoheptulose 7-phosphate (R06590, EC 2.2.1.1). Catalysed by transketolase: LMZ02_17805, LMZ02_17810.
IMP <=> 1-(5'-Phosphoribosyl)-5-formamido-4-imidazolecarboxamide. IMP + H2O <=> 1-(5'-Phosphoribosyl)-5-formamido-4-imidazolecarboxamide (R01127, EC 3.5.4.10). Catalysed by phosphoribosylaminoimidazolecarboxamide formyltransferase / IMP cyclohydrolase: purH (LMZ02_10950).
IMP <=> Xanthosine 5'-phosphate. IMP + NAD+ + H2O <=> Xanthosine 5'-phosphate + NADH + H+ (R01130, EC 1.1.1.205). Catalysed by IMP dehydrogenase: guaB (LMZ02_05975).
Xanthosine 5'-phosphate <=> Xanthine. Xanthosine 5'-phosphate + Diphosphate <=> Xanthine + 5-Phospho-alpha-D-ribose 1-diphosphate (R02142, EC 2.4.2.22, 2.4.2.8). Catalysed by hypoxanthine phosphoribosyltransferase: hpt (LMZ02_05860); xanthine phosphoribosyltransferase: LMZ02_15925.
Xanthosine <=> Xanthine. Xanthosine + Orthophosphate <=> Xanthine + alpha-D-Ribose 1-phosphate (R02297, EC 2.4.2.1). Catalysed by purine-nucleoside phosphorylase: LMZ02_25025; purine-nucleoside phosphorylase: deoD (LMZ02_24995); purine/pyrimidine-nucleoside phosphorylase: LMZ02_13325.
L-Asparagine <=> L-Aspartate. L-Asparagine + H2O <=> L-Aspartate + Ammonia (R00485, EC 3.5.1.1). Catalysed by L-asparaginase: LMZ02_10235.
Sulfate <=> Adenylyl sulfate. ATP + Sulfate <=> Diphosphate + Adenylyl sulfate (R00529, EC 2.7.7.4). Catalysed by sulfate adenylyltransferase: sat (LMZ02_01065).
L-Asparagine <=> L-Aspartate. ATP + L-Aspartate + L-Glutamine + H2O <=> AMP + Diphosphate + L-Asparagine + L-Glutamate (R00578, EC 6.3.5.4). Catalysed by asparagine synthase (glutamine-hydrolysing): asnB (LMZ02_06945), asnB (LMZ02_29605).
(S)-Lactate <=> Pyruvate. (S)-Lactate + NAD+ <=> Pyruvate + NADH + H+ (R00703, EC 1.1.1.27). Catalysed by L-lactate dehydrogenase: LMZ02_20615, LMZ02_29510.
Ethanol <=> Acetaldehyde. Ethanol + NADP+ <=> Acetaldehyde + NADPH + H+ (R00746, EC 1.1.1.2). Catalysed by alcohol dehydrogenase (NADP+): LMZ02_00915.
Ethanol <=> Acetaldehyde. Ethanol + NAD+ <=> Acetaldehyde + NADH + H+ (R00754, EC 1.1.1.1). Catalysed by alcohol dehydrogenase: LMZ02_02315; S-(hydroxymethyl)glutathione dehydrogenase / alcohol dehydrogenase: LMZ02_04405; acetaldehyde dehydrogenase / alcohol dehydrogenase: adhE (LMZ02_25405); alcohol dehydrogenase, propanol-preferring: adhP (LMZ02_24880); alcohol dehydrogenase: yiaY (LMZ02_02525).
5-Phosphoribosylamine <=> 5-Phospho-alpha-D-ribose 1-diphosphate. 5-Phosphoribosylamine + Diphosphate + L-Glutamate <=> L-Glutamine + 5-Phospho-alpha-D-ribose 1-diphosphate + H2O (R01072, EC 2.4.2.14). Catalysed by amidophosphoribosyltransferase: purF (LMZ02_10935).
L-Leucine <=> 4-Methyl-2-oxopentanoate. L-Leucine + 2-Oxoglutarate <=> 4-Methyl-2-oxopentanoate + L-Glutamate (R01090, EC 2.6.1.42). Catalysed by branched-chain amino acid aminotransferase: LMZ02_18785, ilvE.
alpha-D-Glucose <=> beta-D-Glucose (R01602, EC 5.1.3.3). Catalysed by aldose 1-epimerase: LMZ02_23980, LMZ02_31355.
beta-D-Glucose <=> beta-D-Glucose 6-phosphate. ATP + beta-D-Glucose <=> ADP + beta-D-Glucose 6-phosphate (R01600, EC 2.7.1.2). Catalysed by glucokinase: LMZ02_06450.
Apo-[acyl-carrier protein] <=> Acyl-carrier protein. CoA + Apo-[acyl-carrier protein] <=> Adenosine 3',5'-bisphosphate + Acyl-carrier protein (R01625, EC 2.7.8.7). Catalysed by holo-[acyl-carrier protein] synthase: acpS (LMZ02_10085).
alpha-D-Glucose <=> alpha-D-Glucose 6-phosphate. ATP + alpha-D-Glucose <=> ADP + alpha-D-Glucose 6-phosphate (R01786, EC 2.7.1.2). Catalysed by glucokinase: LMZ02_06450.
N-Acetylornithine <=> N-Acetyl-L-glutamate 5-semialdehyde. N-Acetylornithine + 2-Oxoglutarate <=> N-Acetyl-L-glutamate 5-semialdehyde + L-Glutamate (R02283, EC 2.6.1.11). Catalysed by acetylornithine/N-succinyldiaminopimelate aminotransferase: LMZ02_01835.
Bilirubin beta-diglucuronide <=> D-Urobilinogen. Bilirubin beta-diglucuronide + 2 H2O + 3 Reduced acceptor <=> D-Urobilinogen + 2 D-Glucuronate + 3 Acceptor (R04979, EC 3.2.1.31). Catalysed by beta-glucuronidase: uidA (LMZ02_16230), uidA (LMZ02_16345).
Prunasin <=> Mandelonitrile. Prunasin + H2O <=> Mandelonitrile + D-Glucose (R02558, EC 3.2.1.21). Catalysed by beta-glucosidase: bglX, LMZ02_11385, LMZ02_21095.
(R,R)-Butane-2,3-diol <=> (R)-Acetoin. (R,R)-Butane-2,3-diol + NAD+ <=> (R)-Acetoin + NADH + H+ (R02946, EC 1.1.1.4). Catalysed by (R,R)-butanediol dehydrogenase / meso-butanediol dehydrogenase / diacetyl reductase: LMZ02_03365; meso-butanediol dehydrogenase / (S,S)-butanediol dehydrogenase / diacetyl reductase: LMZ02_10695.
Prunasin <=> Amygdalin. Prunasin + D-Glucose <=> Amygdalin + H2O (R02985, EC 3.2.1.21). Catalysed by beta-glucosidase: bglX, LMZ02_11385, LMZ02_21095.
Links (S)-2-Methylbutanoyl-CoA and CoA. (S)-2-Methylbutanoyl-CoA + Enzyme N6-(dihydrolipoyl)lysine <=> CoA + [Dihydrolipoyllysine-residue (2-methylpropanoyl)transferase] S-(2-methylbutanoyl)dihydrolipoyllysine (R03174, EC 2.3.1.168). Catalysed by 2-oxoisovalerate dehydrogenase E2 component (dihydrolipoyl transacylase): LMZ02_25100.
(S,S)-Butane-2,3-diol <=> (S)-Acetoin. (S,S)-Butane-2,3-diol + NAD+ <=> (S)-Acetoin + NADH + H+ (R03707, EC 1.1.1.76). Catalysed by meso-butanediol dehydrogenase / (S,S)-butanediol dehydrogenase / diacetyl reductase: LMZ02_10695.
5-Phosphoribosylamine <=> 5'-Phosphoribosylglycinamide. ATP + 5-Phosphoribosylamine + Glycine <=> ADP + Orthophosphate + 5'-Phosphoribosylglycinamide (R04144, EC 6.3.4.13). Catalysed by phosphoribosylamine---glycine ligase: purD (LMZ02_10955).
5'-Phosphoribosylglycinamide <=> 5'-Phosphoribosyl-N-formylglycinamide. 10-Formyltetrahydrofolate + 5'-Phosphoribosylglycinamide <=> Tetrahydrofolate + 5'-Phosphoribosyl-N-formylglycinamide (R04325, EC 2.1.2.2). Catalysed by phosphoribosylglycinamide formyltransferase 1: purN (LMZ02_10945).
5'-Phosphoribosyl-N-formylglycinamide <=> 2-(Formamido)-N1-(5'-phosphoribosyl)acetamidine. ATP + 5'-Phosphoribosyl-N-formylglycinamide + L-Glutamine + H2O <=> ADP + Orthophosphate + 2-(Formamido)-N1-(5'-phosphoribosyl)acetamidine + L-Glutamate (R04463, EC 6.3.5.3). Catalysed by phosphoribosylformylglycinamidine synthase subunit PurS: purS (LMZ02_10920); phosphoribosylformylglycinamidine synthase subunit PurQ / glutaminase: purQ; phosphoribosylformylglycinamidine synthase subunit PurL: purL (LMZ02_10930).
2-(Formamido)-N1-(5'-phosphoribosyl)acetamidine <=> Aminoimidazole ribotide. ATP + 2-(Formamido)-N1-(5'-phosphoribosyl)acetamidine <=> ADP + Orthophosphate + Aminoimidazole ribotide (R04208, EC 6.3.3.1). Catalysed by phosphoribosylformylglycinamidine cyclo-ligase: purM (LMZ02_10940).
Aminoimidazole ribotide <=> 5-Carboxyamino-1-(5-phospho-D-ribosyl)imidazole. ATP + Aminoimidazole ribotide + HCO3- <=> ADP + Orthophosphate + 5-Carboxyamino-1-(5-phospho-D-ribosyl)imidazole (R07404, EC 6.3.4.18). Catalysed by 5-(carboxyamino)imidazole ribonucleotide synthase: purK (LMZ02_10905).
5-Carboxyamino-1-(5-phospho-D-ribosyl)imidazole <=> 1-(5-Phospho-D-ribosyl)-5-amino-4-imidazolecarboxylate (R07405, EC 5.4.99.18). Catalysed by 5-(carboxyamino)imidazole ribonucleotide mutase: purE (LMZ02_10900).
1-(5'-Phosphoribosyl)-5-amino-4-(N-succinocarboxamide)-imidazole <=> 1-(5'-Phosphoribosyl)-5-amino-4-imidazolecarboxamide. 1-(5'-Phosphoribosyl)-5-amino-4-(N-succinocarboxamide)-imidazole <=> Fumarate + 1-(5'-Phosphoribosyl)-5-amino-4-imidazolecarboxamide (R04559, EC 4.3.2.2). Catalysed by adenylosuccinate lyase: purB (LMZ02_10910).
1-(5'-Phosphoribosyl)-5-amino-4-imidazolecarboxamide <=> 1-(5'-Phosphoribosyl)-5-formamido-4-imidazolecarboxamide. 10-Formyltetrahydrofolate + 1-(5'-Phosphoribosyl)-5-amino-4-imidazolecarboxamide <=> Tetrahydrofolate + 1-(5'-Phosphoribosyl)-5-formamido-4-imidazolecarboxamide (R04560, EC 2.1.2.3). Catalysed by phosphoribosylaminoimidazolecarboxamide formyltransferase / IMP cyclohydrolase: purH.
5'-Phosphoribosylglycinamide <=> 5'-Phosphoribosyl-N-formylglycinamide. Formate + ATP + 5'-Phosphoribosylglycinamide <=> ADP + Orthophosphate + 5'-Phosphoribosyl-N-formylglycinamide (R06974, EC 6.3.1.21). Catalysed by phosphoribosylglycinamide formyltransferase 2: purT (LMZ02_18640).
meso-2,3-Butanediol <=> (S)-Acetoin. meso-2,3-Butanediol + NAD+ <=> (S)-Acetoin + NADH + H+ (R10504, EC 1.1.1.-). Catalysed by (R,R)-butanediol dehydrogenase / meso-butanediol dehydrogenase / diacetyl reductase: LMZ02_03365.
meso-2,3-Butanediol <=> (R)-Acetoin. meso-2,3-Butanediol + NAD+ <=> (R)-Acetoin + NADH + H+ (R10505, EC 1.1.1.-). Catalysed by meso-butanediol dehydrogenase / (S,S)-butanediol dehydrogenase / diacetyl reductase: LMZ02_10695.
Links Sinigrin and Sinigrin-6-phosphate. Sinigrin + Protein N(pi)-phospho-L-histidine <=> Sinigrin-6-phosphate + Protein histidine (R13791, EC 2.7.1.-). Catalysed by beta-glucoside PTS system EIICBA component: LMZ02_07455, LMZ02_09010, LMZ02_09645, LMZ02_09825, LMZ02_15960, LMZ02_16440, LMZ02_17820, LMZ02_21020, LMZ02_25595, LMZ02_27195, LMZ02_30170.
UDP-glucose <=> D-Glucose 1-phosphate. UTP + D-Glucose 1-phosphate <=> Diphosphate + UDP-glucose (R00289, EC 2.7.7.9). Catalysed by UTP--glucose-1-phosphate uridylyltransferase: galU (LMZ02_01615).
D-Fructose <=> D-Fructose 6-phosphate. ATP + D-Fructose <=> ADP + D-Fructose 6-phosphate (R00760, EC 2.7.1.4). Catalysed by fructokinase: LMZ02_02430, LMZ02_30705.
Sucrose <=> D-Fructose. Sucrose + H2O <=> D-Fructose + D-Glucose (R00801, EC 3.2.1.20, 3.2.1.26). Catalysed by alpha-glucosidase: LMZ02_17740, LMZ02_26840; beta-fructofuranosidase: LMZ02_19220.
Links UDP-glucose and UDP-6-sulfoquinovose. UDP-glucose + Sulfite <=> UDP-6-sulfoquinovose + H2O (R05775, EC 3.13.1.1). Catalysed by UDP-sulfoquinovose synthase: LMZ02_22175.
Enzyme N6-(dihydrolipoyl)lysine + NAD+ <=> Enzyme N6-(lipoyl)lysine + NADH + H+ (R07618, EC 1.8.1.4). Catalysed by dihydrolipoyl dehydrogenase: lpdA.
Sinigrin-6-phosphate + H2O <=> Allyl isothiocyanate + Sulfate + D-Glucose 6-phosphate (R13792, EC 3.2.1.86). Catalysed by 6-phospho-beta-glucosidase: LMZ02_07460, LMZ02_07465, ascB (LMZ02_09000), LMZ02_09650, LMZ02_09830, LMZ02_16515, LMZ02_17840, LMZ02_21015, LMZ02_25600, LMZ02_27185.

Other genes on the map:
plsX (LMZ02_23810): phosphate acyltransferase [K03621; EC 2.3.1.274]
aguB (LMZ02_03700): N-carbamoylputrescine amidase [K12251; EC 3.5.1.53]

This pathway is Biosynthesis of secondary metabolites - Paenibacillus macerans.
KEGG pathway pmae01110

Modules complete in this genome:
Lysine biosynthesis, DAP aminotransferase pathway, aspartate => lysine (M00527)
Valine/isoleucine biosynthesis, pyruvate => valine / 2-oxobutanoate => isoleucine (M00019)
Cysteine biosynthesis, serine => cysteine (M00021)
Shikimate pathway, phosphoenolpyruvate + erythrose-4P => chorismate (M00022)
Riboflavin biosynthesis, plants and bacteria, GTP => riboflavin/FMN/FAD (M00125)
C10-C20 isoprenoid biosynthesis, bacteria (M00364)
Histidine biosynthesis, PRPP => histidine (M00026)
Pantothenate biosynthesis, valine/L-aspartate => pantothenate (M00119)
C5 isoprenoid biosynthesis, non-mevalonate pathway (M00096)
Leucine biosynthesis, 2-oxoisovalerate => 2-oxoisocaproate (M00432)
Heme biosynthesis, archaea, siroheme => heme (M00847)
dTDP-L-Rha biosynthesis, Glc-1P => dTDP-L-Rha (M00793)
